Nicotinate and nicotinamide metabolism in Komagataeibacter xylinus E25
Subsystem of KBase model GCF_000550765.1, a genome-scale metabolic model of Komagataeibacter xylinus E25. It holds 11 reactions and 9 genes.
The model file names no subsystems; reactions are grouped by the subsystem or pathway that their identifiers have in BiGG, VMH, KEGG or MetaCyc, so a group may be only a fragment of its pathway.

- Phosphate + N-Ribosylnicotinamide <-> H+ + Nicotinamide + Ribose 1-phosphate in the cytosol. N-Ribosylnicotinamide:orthophosphate ribosyltransferase (EC 2.4.2.1), encoded by H845_RS04140. KEGG R02294.
- H2O + Nicotinamide -> NH3 + Niacin in the cytosol. Nicotinamide amidohydrolase (EC 3.5.1.19, 3.5.1.4), encoded by H845_RS08485. KEGG R01268.
- Phosphate + Nicotinate D-ribonucleoside <-> H+ + Niacin + Ribose 1-phosphate in the cytosol. Nicotinate D-ribonucleoside:orthophosphate ribosyltransferase (EC 2.4.2.1), encoded by H845_RS04140. KEGG R02295.
- PPi + Nicotinate ribonucleotide <-> PRPP + Niacin in the cytosol. Nicotinate D-ribonucleotide:diphosphate phosphoribosyltransferase (EC 2.4.2.11), encoded by H845_RS02330. KEGG R01724.
- H+ + PRPP + Quinolinate -> CO2 + PPi + Nicotinate ribonucleotide in the cytosol. Nicotinate-nucleotide:pyrophosphate phosphoribosyltransferase (carboxylating) (EC 2.4.2.19), encoded by H845_RS05855. KEGG R03348.
- ATP + Nicotinate ribonucleotide <-> PPi + Deamido-NAD in the cytosol. ATP:nicotinamide-nucleotide adenylyltransferase (EC 2.7.7.1, 2.7.7.18), encoded by H845_RS13590. KEGG R03005.
- H2O + ATP + L-Glutamine + Deamido-NAD -> NAD + PPi + AMP + L-Glutamate + 2 H+ in the cytosol. Deamido-NAD+:L-glutamine amido-ligase (AMP-forming) (EC 6.3.5.1), encoded by H845_RS13735. KEGG R00257.
- ATP + NH3 + Deamido-NAD -> NAD + PPi + AMP + 2 H+ in the cytosol. deamido-NAD+:ammonia ligase (AMP-forming) (EC 6.3.1.5, 6.3.5.1), encoded by H845_RS13735. KEGG R00189.
- ATP + NAD <-> NADP + ADP + H+ in the cytosol. ATP:NAD+ 2'-phosphotransferase (EC 2.7.1.23), encoded by H845_RS00160. KEGG R00104.
- O2 + L-Aspartate -> H2O2 + H+ + Iminoaspartate in the cytosol. L-aspartate:oxygen oxidoreductase (EC 1.4.3.16), encoded by H845_RS05850. KEGG R00481.
- Glycerone-phosphate + Iminoaspartate -> 2 H2O + Phosphate + Quinolinate in the cytosol. glycerone phosphate:iminosuccinate alkyltransferase (cyclizing) (EC 2.5.1.72), encoded by H845_RS05845. KEGG R04292.